Organism: Escherichia coli IHE3034
Category: Metabolite Pathway / Metabolic

## Summary
Phospholipids are membrane components in E. coli. The major phospholipids of E. coli are phosphatidylethanolamine, phosphatidylglycerol, and cardiolipin. All phospholipids contain sn-glycerol-3-phosphate esterified with fatty acids at the sn-1 and sn-2 positions. The reaction starts from a glycerone phosphate (dihydroxyacetone phosphate) produced in glycolysis. The glycerone phosphate is transformed into an sn-glycerol 3-phosphate (glycerol 3 phosphate) by NADPH-driven glycerol-3-phosphate dehydrogenase. sn-Glycerol 3-phosphate is transformed to a 1-acyl-sn-glycerol 3-phosphate (lysophosphatidic acid). This can be achieved by an sn-glycerol-3-phosphate acyltransferase that interacts either with a long-chain acyl-CoA or with an acyl-[acp]. The 1-acyl-sn-glycerol 3-phosphate is transformed into a 1,2-diacyl-sn-glycerol 3-phosphate (phosphatidic acid) through a 1-acylglycerol-3-phosphate O-acyltransferase. This compound is then converted into a CPD-diacylglycerol through a CTP phosphatidate cytididyltransferase. CPD-diacylglycerol can be transformed either into an L-1-phosphatidylserine or an L-1-phosphatidylglycerol-phosphate through a phosphatidylserine synthase or a phosphatidylglycerophosphate synthase, respectively. The L-1-phosphatidylserine transforms into L-1-phosphatidylethanolamine through a phosphatidylserine decarboxylase. On the other hand, L-1-phosphatidylglycerol-phosphate gets transformed into an L-1-phosphatidyl-glycerol through a phosphatidylglycerophosphatase. These 2 products combine to produce a cardiolipin and an ethanolamine. The L-1 phosphatidyl-glycerol can also interact with cardiolipin synthase resulting in a glycerol and a cardiolipin.

## References
PMID 8041620, PMID 9278503, PMID 16738553, PMID 10074094, PMID 6251087, PMID 6997313, PMID 1557036, PMID 2995358, PMID 2002065, PMID 9205837, PMID 3042771, PMID 7610040, PMID 3003065, PMID 8195097, PMID 9097040, PMID 2846511, PMID 8940025

Pathway: Phospholipid Biosynthesis CL(14:0/16:0/14:0/19:0cycw7) (SMP0604551)